One subsystem of AGORA2 Streptococcus mutans 4VF1, a genome-scale metabolic model of Streptococcus mutans 4VF1, version 2.01: 8 reactions and 11 genes.

- Citrate ⇌ cis-Aconitate + H2O in the cytosol. aconitase (half-reaction A, Citrate hydro-lyase) (EC 4.2.1.3), encoded by (SMU36_RS01510 or WP_002276336.1) and unknown gene.
- cis-Aconitate + H2O ⇌ Isocitrate in the cytosol. aconitase (half-reaction B, Isocitrate hydro-lyase) (EC 4.2.1.3), encoded by (SMU36_RS01510 or WP_002276336.1) and unknown gene.
- Isocitrate + NADP+ → 2-Oxoglutarate + CO2 + NADPH in the cytosol. Isocitrate Dehydrogenase (NADP) (EC 1.1.1.42), encoded by 857146.3.1611_7.peg.
- Citrate → Acetate + Oxaloacetate in the cytosol. Citrate Lyase (EC 4.1.3.6), encoded by SMU36_RS06100 or SMU36_RS06105 or SMU36_RS06095.
- ITP(3-) + Oxaloacetate → CO2 + IDP(3-) + Phosphoenolpyruvate in the cytosol. ITP oxaloacetate carboxy lyase adding ITP phosphoenolpyruvate forming, irreversible, encoded by SMU36_RS01315 or coaC.
- Citrate + CoA + H+ ⇌ Acetyl-CoA + H2O + Oxaloacetate in the cytosol. Oxaloacetate synthase, reversible (EC 2.3.3.1, 2.3.3.3, 4.1.3.7), encoded by 857146.3.1610.peg.
- ATP + Oxaloacetate → ADP + CO2 + Phosphoenolpyruvate in the cytosol. phosphoenolpyruvate carboxykinase (EC 4.1.1.49), encoded by SMU36_RS01655.
- L-malate + NAD+ → CO2 + NADH + Pyruvate in the cytosol. malic enzyme (NAD) (EC 1.1.1.38), encoded by SMU36_RS00700.

Genes: SMU36_RS01510, WP_002276336.1, SMU36_RS06100, SMU36_RS06105, SMU36_RS06095, 857146.3.1611_7.peg, SMU36_RS00700, SMU36_RS01315, coaC, 857146.3.1610.peg, SMU36_RS01655

Subsystem: Citric acid cycle